A KEGG organism pathway
Organism: Cryptococcus deneoformans B-3501A (Eukaryotes > Fungi > Basidiomycetes > Tremellomycetes)
The steps and any description are KEGG's general ones. This genome's genes are matched to them by orthology.

[Interactions and regulation (reference wiring, genes placed by orthology)]
CNBB5200 [NCBP1] binds CNBI2540 [NCBP2] and CNBC4250 [UPF1].
CNBE4250 [CLP1] binds CNBA1660 [PCF11].
The complex of CNBE0280 [FIP1L1] + CNBL2750 [CPSF3] + CNBD4110 [CPSF2] + CNBF3860 [CPSF1] + CNBB4640 [CPSF4]/CNBC0640 [CPSF4] binds the complex of CNBC5830 [PFS2] + CNBC7050 [WDR82] + CNBD2950 [MPE1] + CNBB4010 [PPP1C]/CNBB3690 [PPP1C] + CNBD4490 [SSU72].
CNBH3360 [NXF] binds CNBC6590 [NXT1_2].
CNBF2790 [SYMPK] binds the complex of CNBH0140 [CSTF2] + CNBB3120 [CSTF3].
CNBN1910 [MSI] binds CNBH1100 [PABPC].
CNBC1600 [ETF1] binds the complex of CNBC4250 [UPF1] + CNBF3200 [UPF2] + CNBG1750 [UPF3].
The complex of CNBC4250 [UPF1] + CNBF3200 [UPF2] + CNBG1750 [UPF3] binds CNBF3170 [ERF3].
CNBF3170 [ERF3] binds CNBH1100 [PABPC].
CNBE3610 [PPP2C] group (CNBE3610 [PPP2C], CNBM1970 [PPP2R1], CNBF1600 [PPP2R2], CNBL2800 [PPP2R5]) binds CNBA2970 [SMG6].
CNBA2970 [SMG6] binds CNBC4250 [UPF1].
CNBB1010 [HBS1] binds CNBA0900 [PELO].

[Genes]
CNBB5200: hypothetical protein [K12882]
CNBI2540: hypothetical protein [K12883]
CNBG1750: hypothetical protein [K14328]
CNBC2070: hypothetical protein [K12876]
CNBD5080: hypothetical protein [K12877]
CNBC0850: hypothetical protein [K13025; EC 5.6.2.7]
CNBJ2360: hypothetical protein [K14324]
CNBC1150: hypothetical protein [K14325]
CNBG1520: hypothetical protein [K12881]
CNBG0920: hypothetical protein [K12881]
CNBH1760: hypothetical protein [K18655; EC 5.6.2.7]
CNBJ1710: hypothetical protein [K18723]
CNBH3360: hypothetical protein [K14284]
CNBC6590: hypothetical protein [K14285]
CNBA7000: hypothetical protein [K12812; EC 5.6.2.7]
CNBA5430: hypothetical protein [K14294]
CNBB5630: hypothetical protein [K13171]
CNBC5820: hypothetical protein [K00565; EC 2.1.1.56]
CNBB1200: hypothetical protein [K14396]
CNBG3780: hypothetical protein [K14397]
CNBA5140: hypothetical protein [K14376; EC 2.7.7.19]
CNBE4250: hypothetical protein [K14399; EC 2.7.1.78]
CNBA1660: hypothetical protein [K14400]
CNBF3860: hypothetical protein [K14401]
CNBD4110: hypothetical protein [K14402]
CNBL2750: hypothetical protein [K14403; EC 3.1.27.-]
CNBB4640: hypothetical protein [K14404]
CNBC0640: hypothetical protein [K14404]
CNBE0280: hypothetical protein [K14405]
CNBD2950: hypothetical protein [K15541]
CNBC5830: hypothetical protein [K15542]
CNBC7050: hypothetical protein [K14962]
CNBB4010: hypothetical protein [K06269; EC 3.1.3.16]
CNBB3690: hypothetical protein [K06269; EC 3.1.3.16]
CNBD4490: hypothetical protein [K15544; EC 3.1.3.16]
CNBH0140: hypothetical protein [K14407]
CNBB3120: hypothetical protein [K14408]
CNBF2790: hypothetical protein [K06100]
CNBN1910: hypothetical protein [K14411]
CNBH1100: hypothetical protein [K13126]
CNBC1600: hypothetical protein [K03265]
CNBF3170: hypothetical protein [K03267]
CNBC4250: hypothetical protein [K14326; EC 5.6.2.5, 5.6.2.3]
CNBF3200: hypothetical protein [K14327]
CNBA2970: hypothetical protein [K11124; EC 3.1.-.-]
CNBE3610: hypothetical protein [K04382; EC 3.1.3.16]
CNBM1970: hypothetical protein [K03456]
CNBF1600: hypothetical protein [K04354]
CNBL2800: hypothetical protein [K11584]
CNBB1010: hypothetical protein [K14416]
CNBA0900: hypothetical protein [K06965]

Name of this pathway: mRNA surveillance pathway - Cryptococcus deneoformans B-3501A
KEGG pathway cnb03015
Class: Genetic Information Processing > Translation

The mRNA surveillance pathway is a quality control mechanism that detects and degrades abnormal mRNAs. These pathways include nonsense-mediated mRNA decay (NMD), nonstop mRNA decay (NSD), and no-go decay (NGD). NMD is a mechanism that eliminates mRNAs containing premature translation-termination codons (PTCs). In vertebrates, PTCs trigger efficient NMD when located upstream of an exon junction complex (EJC). Upf3, together with Upf1 and Upf2, may signal the presence of the PTC to the 5'end of the transcript, resulting in decapping and rapid exonucleolytic digestion of the mRNA. In the NSD pathway, which targets mRNAs lacking termination codons, the ribosome is believed to translate through the 3' untranslated region and stall at the end of the poly(A) tail. NSD involves an eRF3-like protein, Ski7p, which is hypothesized to bind the empty A site of the ribosome and recruit the exosome to degrade the mRNA from the 3' end. NGD targets mRNAs with stalls in translation elongation for endonucleolytic cleavage in a process involving the Dom34 and Hbs1 proteins.
